Pathway: Metabolic pathways - Thermoanaerobacterium thermosaccharolyticum DSM 571 (part 3 of 5)
KEGG pathway ttm01100
Organism: Thermoanaerobacterium thermosaccharolyticum DSM 571 (Prokaryotes > Bacteria > Clostridia > Thermoanaerobacterium)
The steps and any description are KEGG's general ones. This genome's genes are matched to them by orthology.

C5 isoprenoid biosynthesis, non-mevalonate pathway (module M00096, partly present)
(8) Isopentenyl diphosphate <=> Dimethylallyl diphosphate. Reaction R01123. No gene is listed for this step.

Siroheme biosynthesis, glutamyl-tRNA => siroheme (module M00846, partly present)
(1) L-Glutamyl-tRNA(Glu) <=> (S)-4-Amino-5-oxopentanoate. L-Glutamyl-tRNA(Glu) + NADPH + H+ <=> (S)-4-Amino-5-oxopentanoate + tRNA(Glu) + NADP+ (R04109, EC 1.2.1.70). Catalysed by glutamyl-tRNA reductase: Tthe_1600.
(2) (S)-4-Amino-5-oxopentanoate <=> 5-Aminolevulinate. 5-Aminolevulinate <=> (S)-4-Amino-5-oxopentanoate (R02272, EC 5.4.3.8). Catalysed by glutamate-1-semialdehyde 2,1-aminomutase: Tthe_1597.
(3) 5-Aminolevulinate <=> Porphobilinogen. 2 5-Aminolevulinate <=> Porphobilinogen + 2 H2O (R00036, EC 4.2.1.24). Catalysed by porphobilinogen synthase: Tthe_1595.
(4) Porphobilinogen <=> Hydroxymethylbilane. 4 Porphobilinogen + H2O <=> Hydroxymethylbilane + 4 Ammonia (R00084, EC 2.5.1.61). Catalysed by hydroxymethylbilane synthase: Tthe_1599.
(5) Hydroxymethylbilane <=> Uroporphyrinogen III. Hydroxymethylbilane <=> Uroporphyrinogen III + H2O (R03165, EC 4.2.1.75). Catalysed by uroporphyrinogen III methyltransferase / synthase: Tthe_1598.
(6) Uroporphyrinogen III <=> Precorrin 2. Reaction R03194 (Tthe_1598), as in step 1 of module M00924.
(7) Precorrin 2 <=> Sirohydrochlorin. Reaction R03947 (Tthe_1596), as in step 2 of module M00924.
(8) Sirohydrochlorin <=> Siroheme. Reaction R02864. No gene is listed for this step.

Cobalamin biosynthesis, aerobic, uroporphyrinogen III => precorrin 2 => cobyrinate a,c-diamide (module M00925, partly present)
(1) Uroporphyrinogen III <=> Precorrin 2. Reaction R03194 (Tthe_1598), as in step 1 of module M00924.
(2) Precorrin 2 <=> Precorrin 3A. S-Adenosyl-L-methionine + Precorrin 2 <=> S-Adenosyl-L-homocysteine + Precorrin 3A + H+ (R03948, EC 2.1.1.130). Catalysed by precorrin-2/cobalt-factor-2 C20-methyltransferase: Tthe_1842.
(3) Precorrin 3A <=> Precorrin 3B. Reaction R05217. No gene is listed for this step.
(4) Precorrin 3B <=> Precorrin 4. S-Adenosyl-L-methionine + Precorrin 3B <=> S-Adenosyl-L-homocysteine + Precorrin 4 (R05180, EC 2.1.1.131). Catalysed by precorrin-3B C17-methyltransferase / cobalt-factor III methyltransferase: Tthe_1839.
(5) Precorrin 4 <=> Precorrin 5. S-Adenosyl-L-methionine + Precorrin 4 <=> S-Adenosyl-L-homocysteine + Precorrin 5 (R05181, EC 2.1.1.133). Catalysed by precorrin-4/cobalt-precorrin-4 C11-methyltransferase: Tthe_1841.
(6) Precorrin 5 <=> Precorrin 6X. Reaction R05219. No gene is listed for this step.
(7) Precorrin 6X <=> Precorrin 6Y. Precorrin 6Y + NADP+ <=> Precorrin 6X + NADPH + H+ (R05150, EC 1.3.1.54). Catalysed by precorrin-6A/cobalt-precorrin-6A reductase: Tthe_1838.
(8) Precorrin 6Y <=> Precorrin 8X. Reaction R05149. No gene is listed for this step.
(9) Precorrin 8X <=> Hydrogenobyrinate (R05177, EC 5.4.99.61). Catalysed by precorrin-8X/cobalt-precorrin-8 methylmutase: Tthe_1846.
(10) Hydrogenobyrinate <=> Hydrogenobyrinate a,c diamide. Hydrogenobyrinate + 2 L-Glutamine + 2 ATP + 2 H2O <=> Hydrogenobyrinate a,c diamide + 2 Orthophosphate + 2 L-Glutamate + 2 ADP (R05224, EC 6.3.5.9). Catalysed by cobyrinic acid a,c-diamide synthase: Tthe_2263.
(11) Hydrogenobyrinate a,c diamide <=> Cob(II)yrinate a,c diamide. Reaction R05227. No gene is listed for this step.

De novo pyrimidine biosynthesis, glutamine (+ PRPP) => UMP (module M00051, partly present)
(1) L-Glutamine <=> Carbamoyl phosphate. 2 ATP + L-Glutamine + HCO3- + H2O <=> 2 ADP + Orthophosphate + L-Glutamate + Carbamoyl phosphate (R00575, EC 6.3.5.5). Catalysed by carbamoyl-phosphate synthase large subunit: Tthe_0245; carbamoyl-phosphate synthase small subunit: Tthe_0244.
(2) Carbamoyl phosphate <=> N-Carbamoyl-L-aspartate. Carbamoyl phosphate + L-Aspartate <=> Orthophosphate + N-Carbamoyl-L-aspartate (R01397, EC 2.1.3.2). Catalysed by aspartate carbamoyltransferase catalytic subunit: Tthe_1544.
(3) N-Carbamoyl-L-aspartate <=> (S)-Dihydroorotate. (S)-Dihydroorotate + H2O <=> N-Carbamoyl-L-aspartate (R01993, EC 3.5.2.3). Catalysed by dihydroorotase: Tthe_1543, Tthe_1683.
(4) (S)-Dihydroorotate <=> Orotate. (S)-Dihydroorotate + NAD+ <=> Orotate + H+ + NADH (R01869, EC 1.3.1.14). Catalysed by dihydroorotate dehydrogenase electron transfer subunit: Tthe_1541; dihydroorotate dehydrogenase (NAD+) catalytic subunit: Tthe_1540.
(5) Orotate + 5-Phospho-alpha-D-ribose 1-diphosphate <=> Orotidine 5'-phosphate. Orotidine 5'-phosphate + Diphosphate <=> Orotate + 5-Phospho-alpha-D-ribose 1-diphosphate (R01870, EC 2.4.2.10). Catalysed by orotate phosphoribosyltransferase: Tthe_1539.
(6) Orotidine 5'-phosphate <=> UMP. Orotidine 5'-phosphate <=> UMP + CO2 (R00965, EC 4.1.1.23). Catalysed by orotidine-5'-phosphate decarboxylase: Tthe_1542.

Pimeloyl-ACP biosynthesis, BioC-BioH pathway, malonyl-ACP => pimeloyl-ACP (module M00572, partly present)
(1) Malonyl-[acyl-carrier protein] <=> Malonyl-[acp] methyl ester. Reaction R09543. No gene is listed for this step.
(2) Malonyl-[acp] methyl ester <=> 3-Ketoglutaryl-[acp] methyl ester. Malonyl-[acp] methyl ester + Malonyl-[acyl-carrier protein] <=> 3-Ketoglutaryl-[acp] methyl ester + CO2 + Acyl-carrier protein (R10115, EC 2.3.1.179). Catalysed by 3-oxoacyl-[acyl-carrier-protein] synthase II: Tthe_1491.
(3) 3-Ketoglutaryl-[acp] methyl ester <=> 3-Hydroxyglutaryl-[acp] methyl ester. 3-Ketoglutaryl-[acp] methyl ester + NADPH + H+ <=> 3-Hydroxyglutaryl-[acp] methyl ester + NADP+ (R10116, EC 1.1.1.100). Catalysed by 3-oxoacyl-[acyl-carrier protein] reductase: Tthe_0061, Tthe_1493.
(4) 3-Hydroxyglutaryl-[acp] methyl ester <=> Enoylglutaryl-[acp] methyl ester. 3-Hydroxyglutaryl-[acp] methyl ester <=> Enoylglutaryl-[acp] methyl ester + H2O (R10117, EC 4.2.1.59). Catalysed by 3-hydroxyacyl-[acyl-carrier-protein] dehydratase: Tthe_2506.
(5) Enoylglutaryl-[acp] methyl ester <=> Glutaryl-[acp] methyl ester. Reaction R10118. No gene is listed for this step.
(6) Glutaryl-[acp] methyl ester <=> 3-Ketopimeloyl-[acp] methyl ester. Glutaryl-[acp] methyl ester + Malonyl-[acyl-carrier protein] <=> 3-Ketopimeloyl-[acp] methyl ester + CO2 + Acyl-carrier protein (R10119, EC 2.3.1.179). Catalysed by 3-oxoacyl-[acyl-carrier-protein] synthase II: Tthe_1491.
(7) 3-Ketopimeloyl-[acp] methyl ester <=> 3-Hydroxypimeloyl-[acp] methyl ester. 3-Ketopimeloyl-[acp] methyl ester + NADPH + H+ <=> 3-Hydroxypimeloyl-[acp] methyl ester + NADP+ (R10120, EC 1.1.1.100). Catalysed by 3-oxoacyl-[acyl-carrier protein] reductase: Tthe_0061, Tthe_1493.
(8) 3-Hydroxypimeloyl-[acp] methyl ester <=> Enoylpimeloyl-[acp] methyl ester. 3-Hydroxypimeloyl-[acp] methyl ester <=> Enoylpimeloyl-[acp] methyl ester + H2O (R10121, EC 4.2.1.59). Catalysed by 3-hydroxyacyl-[acyl-carrier-protein] dehydratase: Tthe_2506.
(9) Enoylpimeloyl-[acp] methyl ester <=> Pimeloyl-[acyl-carrier protein] methyl ester. Reaction R10122. No gene is listed for this step.
(10) Pimeloyl-[acyl-carrier protein] methyl ester <=> Pimeloyl-[acyl-carrier protein]. Reaction R09725. No gene is listed for this step.

PreQ1 biosynthesis, GTP => 7-Aminomethyl-7-deazaguanine (module M00988, partly present)
(1) GTP <=> Formamidopyrimidine nucleoside triphosphate. GTP + H2O <=> Formamidopyrimidine nucleoside triphosphate (R00428, EC 3.5.4.16). Catalysed by GTP cyclohydrolase IA: Tthe_0381.
(2) Formamidopyrimidine nucleoside triphosphate <=> 2,5-Diaminopyrimidine nucleoside triphosphate. Formamidopyrimidine nucleoside triphosphate + H2O <=> 2,5-Diaminopyrimidine nucleoside triphosphate + Formate (R05046, EC 3.5.4.16). Catalysed by GTP cyclohydrolase IA: Tthe_0381.
(3) 2,5-Diaminopyrimidine nucleoside triphosphate <=> 2,5-Diamino-6-(5'-triphosphoryl-3',4'-trihydroxy-2'-oxopentyl)-amino-4-oxopyrimidine (R05048, EC 3.5.4.16). Catalysed by GTP cyclohydrolase IA: Tthe_0381.
(4) 2,5-Diamino-6-(5'-triphosphoryl-3',4'-trihydroxy-2'-oxopentyl)-amino-4-oxopyrimidine <=> 7,8-Dihydroneopterin 3'-triphosphate. 7,8-Dihydroneopterin 3'-triphosphate + H2O <=> 2,5-Diamino-6-(5'-triphosphoryl-3',4'-trihydroxy-2'-oxopentyl)-amino-4-oxopyrimidine (R04639, EC 3.5.4.16). Catalysed by GTP cyclohydrolase IA: Tthe_0381.
(5) 7,8-Dihydroneopterin 3'-triphosphate <=> 6-Carboxy-5,6,7,8-tetrahydropterin. 7,8-Dihydroneopterin 3'-triphosphate + H2O <=> 6-Carboxy-5,6,7,8-tetrahydropterin + Acetaldehyde + Triphosphate (R09959, EC 4.1.2.50). Catalysed by 6-pyruvoyltetrahydropterin/6-carboxytetrahydropterin synthase: Tthe_0384.
(6) 6-Carboxy-5,6,7,8-tetrahydropterin <=> 7-Carboxy-7-carbaguanine. Reaction R10002. No gene is listed for this step.
(7) 7-Carboxy-7-carbaguanine <=> 7-Cyano-7-carbaguanine. Reaction R09978. No gene is listed for this step.
(8) 7-Cyano-7-carbaguanine <=> 7-Aminomethyl-7-carbaguanine. 7-Aminomethyl-7-carbaguanine + 2 NADP+ <=> 7-Cyano-7-carbaguanine + 2 NADPH + 2 H+ (R07605, EC 1.7.1.13). Catalysed by 7-cyano-7-deazaguanine reductase: Tthe_2057.

Thiamine biosynthesis, prokaryotes, AIR (+ DXP/tyrosine) => TMP/TPP (module M00127, partly present)
(1) Sulfur-carrier protein <=> Adenylyl-[sulfur-carrier protein]. Reaction R07459. No gene is listed for this step.
(2) Adenylyl-[sulfur-carrier protein] <=> Thiocarboxy-[sulfur-carrier protein]. [Enzyme]-S-sulfanylcysteine + Adenylyl-[sulfur-carrier protein] + Reduced acceptor <=> AMP + Thiocarboxy-[sulfur-carrier protein] + [Enzyme]-cysteine + Acceptor (R07461, EC 2.8.1.4). Catalysed by tRNA uracil 4-sulfurtransferase: Tthe_1780.
(3) New starting compound: L-Tyrosine <=> Iminoglycine. L-Tyrosine + S-Adenosyl-L-methionine + Reduced acceptor <=> Iminoglycine + 4-Cresol + 5'-Deoxyadenosine + L-Methionine + Acceptor (R10246, EC 4.1.99.19). Catalysed by 2-iminoacetate synthase: Tthe_1964.
(4) 1-Deoxy-D-xylulose 5-phosphate + Iminoglycine + Thiocarboxy-[sulfur-carrier protein] <=> 2-[(2R,5Z)-2-Carboxy-4-methylthiazol-5(2H)-ylidene]ethyl phosphate. Reaction R10247. No gene is listed for this step.
(5) 2-[(2R,5Z)-2-Carboxy-4-methylthiazol-5(2H)-ylidene]ethyl phosphate <=> 2-(2-Carboxy-4-methylthiazol-5-yl)ethyl phosphate. Reaction R09977. No gene is listed for this step.
(6) New starting compound: Aminoimidazole ribotide <=> 4-Amino-2-methyl-5-(phosphooxymethyl)pyrimidine. Aminoimidazole ribotide + S-Adenosyl-L-methionine <=> 4-Amino-2-methyl-5-(phosphooxymethyl)pyrimidine + 5'-Deoxyadenosine + L-Methionine + Formate + CO (R03472, EC 4.1.99.17). Catalysed by phosphomethylpyrimidine synthase: Tthe_0971.
(7) 4-Amino-2-methyl-5-(phosphooxymethyl)pyrimidine <=> 4-Amino-5-hydroxymethyl-2-methylpyrimidine diphosphate. Reaction R04509 (Tthe_1876), as in step 3 of module M00899.
(8) 4-Amino-5-hydroxymethyl-2-methylpyrimidine diphosphate + 2-(2-Carboxy-4-methylthiazol-5-yl)ethyl phosphate <=> Thiamin monophosphate. 4-Amino-5-hydroxymethyl-2-methylpyrimidine diphosphate + 2-(2-Carboxy-4-methylthiazol-5-yl)ethyl phosphate <=> Thiamin monophosphate + Diphosphate + CO2 (R10712, EC 2.5.1.3). Catalysed by thiamine-phosphate pyrophosphorylase: Tthe_1873.
(9) Thiamin monophosphate <=> Thiamin diphosphate. Reaction R00617. No gene is listed for this step.

Pyrimidine deoxyribonucleotide biosynthesis, UDP => dTTP (module M00938, partly present)
(1) UDP <=> dUDP. Reaction R02018 (Tthe_0390), as in step 7 of module M00053.
(2) dUDP <=> dUTP. Reaction R02331 (Tthe_1025), as in step 8 of module M00053.
(3) dUTP <=> dUMP. dUTP + H2O <=> dUMP + Diphosphate (R02100, EC 3.6.1.23). Catalysed by dUTP diphosphatase: Tthe_1400.
(4) dUMP <=> dTMP. Reaction R02101 or R06613. No gene is listed for this step.
(5) dTMP <=> dTDP. ATP + dTMP <=> ADP + dTDP (R02094, EC 2.7.4.9). Catalysed by dTMP kinase: Tthe_0077.
(6) dTDP <=> dTTP. ATP + dTDP <=> ADP + dTTP (R02093, EC 2.7.4.6). Catalysed by nucleoside-diphosphate kinase: Tthe_1025.

Pantothenate biosynthesis, valine/L-aspartate => pantothenate (module M00119, partly present)
(1) L-Valine <=> 3-Methyl-2-oxobutanoic acid. Reaction R01214 (Tthe_1160), as in step 5 of module M00019.
(2) 3-Methyl-2-oxobutanoic acid <=> 2-Dehydropantoate. 5,10-Methylenetetrahydrofolate + 3-Methyl-2-oxobutanoic acid + H2O <=> Tetrahydrofolate + 2-Dehydropantoate (R01226, EC 2.1.2.11). Catalysed by 3-methyl-2-oxobutanoate hydroxymethyltransferase: Tthe_2222.
(3) 2-Dehydropantoate <=> (R)-Pantoate. Reaction R02472. No gene is listed for this step.
(4) New starting compound: L-Aspartate <=> beta-Alanine. L-Aspartate <=> beta-Alanine + CO2 (R00489, EC 4.1.1.11). Catalysed by aspartate 1-decarboxylase: Tthe_2224.
(5) (R)-Pantoate + beta-Alanine <=> Pantothenate. ATP + (R)-Pantoate + beta-Alanine <=> AMP + Diphosphate + Pantothenate (R02473, EC 6.3.2.1). Catalysed by pantoate--beta-alanine ligase: Tthe_2223.

Adenine ribonucleotide degradation, AMP => Urate (module M00958, partly present)
(1) AMP <=> IMP. Reaction R00181. No gene is listed for this step.
(2) IMP <=> Inosine. IMP + H2O <=> Inosine + Orthophosphate (R01126, EC 3.1.3.5). Catalysed by 5'/3'-nucleotidase: Tthe_1355; 2',3'-cyclic-nucleotide 2'-phosphodiesterase / 3'-nucleotidase / 5'-nucleotidase: Tthe_2345.
(3) From the substrate of step 1: AMP <=> Adenosine. AMP + H2O <=> Adenosine + Orthophosphate (R00183, EC 3.1.3.5). Catalysed by 5'/3'-nucleotidase: Tthe_1355; 2',3'-cyclic-nucleotide 2'-phosphodiesterase / 3'-nucleotidase / 5'-nucleotidase: Tthe_2345.
(4) Adenosine <=> Inosine. Adenosine + H2O <=> Inosine + Ammonia (R01560, EC 3.5.4.4). Catalysed by purine-nucleoside/S-methyl-5'-thioadenosine phosphorylase / adenosine deaminase: Tthe_2502.
(5) Inosine <=> Hypoxanthine. Inosine + Orthophosphate <=> Hypoxanthine + alpha-D-Ribose 1-phosphate (R01863, EC 2.4.2.1). Catalysed by purine-nucleoside phosphorylase: Tthe_2008; purine-nucleoside/S-methyl-5'-thioadenosine phosphorylase / adenosine deaminase: Tthe_2502.
(6) Hypoxanthine <=> Xanthine. Reaction R01768 or R01769. No gene is listed for this step.
(7) Xanthine <=> Urate. Reaction R02103 or R02107. No gene is listed for this step.

Phenylalanine biosynthesis, chorismate => phenylpyruvate => phenylalanine (module M00024, partly present)
(1) Chorismate <=> Prephenate (R01715, EC 5.4.99.5). Catalysed by chorismate mutase: Tthe_2600.
(2) Prephenate <=> Phenylpyruvate. Prephenate <=> Phenylpyruvate + H2O + CO2 (R01373, EC 4.2.1.51). Catalysed by prephenate dehydratase: Tthe_1632.
(3) Phenylpyruvate <=> L-Phenylalanine. L-Phenylalanine + 2-Oxoglutarate <=> Phenylpyruvate + L-Glutamate (R00694, EC 2.6.1.1, 2.6.1.9). Catalysed by aspartate aminotransferase: Tthe_1380; histidinol-phosphate aminotransferase: Tthe_0561.

Tyrosine biosynthesis, chorismate => HPP => tyrosine (module M00025, partly present)
(1) Chorismate <=> Prephenate. Reaction R01715 (Tthe_2600), as in step 1 of module M00024.
(2) Prephenate <=> 3-(4-Hydroxyphenyl)pyruvate. Prephenate + NAD+ <=> 3-(4-Hydroxyphenyl)pyruvate + CO2 + NADH + H+ (R01728, EC 1.3.1.12). Catalysed by prephenate dehydrogenase: Tthe_1630.
(3) 3-(4-Hydroxyphenyl)pyruvate <=> L-Tyrosine. L-Tyrosine + 2-Oxoglutarate <=> 3-(4-Hydroxyphenyl)pyruvate + L-Glutamate (R00734, EC 2.6.1.1, 2.6.1.9). Catalysed by aspartate aminotransferase: Tthe_1380; histidinol-phosphate aminotransferase: Tthe_0561.

C10-C20 isoprenoid biosynthesis, bacteria (module M00364, partly present)
(1) Dimethylallyl diphosphate + Isopentenyl diphosphate <=> Geranyl diphosphate. Dimethylallyl diphosphate + Isopentenyl diphosphate <=> Diphosphate + Geranyl diphosphate (R01658, EC 2.5.1.1). Catalysed by geranylgeranyl diphosphate synthase, type II: Tthe_1312.
(2) Geranyl diphosphate + Isopentenyl diphosphate <=> trans,trans-Farnesyl diphosphate. Geranyl diphosphate + Isopentenyl diphosphate <=> Diphosphate + trans,trans-Farnesyl diphosphate (R02003, EC 2.5.1.10). Catalysed by geranylgeranyl diphosphate synthase, type II: Tthe_1312.
(3) trans,trans-Farnesyl diphosphate + Isopentenyl diphosphate <=> Geranylgeranyl diphosphate. trans,trans-Farnesyl diphosphate + Isopentenyl diphosphate <=> Diphosphate + Geranylgeranyl diphosphate (R02061, EC 2.5.1.29). Catalysed by geranylgeranyl diphosphate synthase, type II: Tthe_1312.

Isoleucine biosynthesis, pyruvate => 2-oxobutanoate (module M00535, partly present)
(1) Pyruvate <=> (R)-2-Methylmalate. Reaction R07399. No gene is listed for this step.
(2) (R)-2-Methylmalate <=> 2-Methylmaleate. (R)-2-Methylmalate <=> 2-Methylmaleate + H2O (R03896, EC 4.2.1.35). Catalysed by 3-isopropylmalate/(R)-2-methylmalate dehydratase large subunit: Tthe_0015; 3-isopropylmalate/(R)-2-methylmalate dehydratase small subunit: Tthe_0016.
(3) 2-Methylmaleate <=> D-erythro-3-Methylmalate. 2-Methylmaleate + H2O <=> D-erythro-3-Methylmalate (R03898, EC 4.2.1.35). Catalysed by 3-isopropylmalate/(R)-2-methylmalate dehydratase large subunit: Tthe_0015; 3-isopropylmalate/(R)-2-methylmalate dehydratase small subunit: Tthe_0016.
(4) D-erythro-3-Methylmalate <=> 2-Oxobutanoate. 2-Oxobutanoate + CO2 + NADH + H+ <=> D-erythro-3-Methylmalate + NAD+ (R00994, EC 1.1.1.85). Catalysed by 3-isopropylmalate dehydrogenase: Tthe_0017.

Fatty acid biosynthesis, initiation (module M00082, partly present)
(1) Acetyl-CoA <=> Malonyl-CoA. Reaction R00742. No gene is listed for this step.
(2) Malonyl-CoA <=> Malonyl-[acyl-carrier protein]. Malonyl-CoA + Acyl-carrier protein <=> CoA + Malonyl-[acyl-carrier protein] (R01626, EC 2.3.1.39). Catalysed by [acyl-carrier-protein] S-malonyltransferase: Tthe_1494.
(3) From the substrate of step 1: Acetyl-CoA <=> Acetyl-[acyl-carrier protein]. Reaction R01624. No gene is listed for this step.
(4) Acetyl-[acyl-carrier protein] + Malonyl-[acyl-carrier protein] <=> Acetoacetyl-[acp]. Reaction R04355 (Tthe_1491), as in step 1 of module M00083.
* Alternative to steps 3-4: Acetyl-CoA + Malonyl-[acyl-carrier protein] <=> Acetoacetyl-[acp]. Acetyl-CoA + Malonyl-[acyl-carrier protein] <=> Acetoacetyl-[acp] + CoA + CO2 (R10707, EC 2.3.1.180). Catalysed by 3-oxoacyl-[acyl-carrier-protein] synthase III: Tthe_1496.

Cysteine biosynthesis, methionine => cysteine (module M00609, partly present)
(1) L-Methionine <=> S-Adenosyl-L-methionine. Orthophosphate + Diphosphate + S-Adenosyl-L-methionine <=> ATP + L-Methionine + H2O (R00177, EC 2.5.1.6). Catalysed by S-adenosylmethionine synthetase: Tthe_2203.
(2) S-Adenosyl-L-methionine <=> S-Adenosyl-L-homocysteine. Reaction R10404. No gene is listed for this step.
(3) S-Adenosyl-L-homocysteine <=> S-Ribosyl-L-homocysteine. S-Adenosyl-L-homocysteine + H2O <=> S-Ribosyl-L-homocysteine + Adenine (R00194, EC 3.2.2.9). Catalysed by adenosylhomocysteine nucleosidase: Tthe_1223.
(4) S-Ribosyl-L-homocysteine <=> L-Homocysteine. S-Ribosyl-L-homocysteine <=> (S)-4,5-Dihydroxypentane-2,3-dione + L-Homocysteine (R01291, EC 4.4.1.21). Catalysed by S-ribosylhomocysteine lyase: Tthe_2102.
(5) L-Homocysteine <=> L-Cystathionine. Reaction R10305. No gene is listed for this step.
(6) L-Cystathionine <=> L-Cysteine. Reaction R01001. No gene is listed for this step.

Serine biosynthesis, glycerate-3P => serine (module M00020, partly present)
(1) 3-Phospho-D-glycerate <=> 3-Phosphonooxypyruvate. 3-Phospho-D-glycerate + NAD+ <=> 3-Phosphonooxypyruvate + NADH + H+ (R01513, EC 1.1.1.95). Catalysed by D-3-phosphoglycerate dehydrogenase / 2-oxoglutarate reductase: Tthe_2593.
(2) 3-Phosphonooxypyruvate <=> O-Phospho-L-serine. Reaction R04173. No gene is listed for this step.
(3) O-Phospho-L-serine <=> L-Serine. O-Phospho-L-serine + H2O <=> L-Serine + Orthophosphate (R00582, EC 3.1.3.3). Catalysed by phosphoserine phosphatase: Tthe_1357.

Guanine ribonucleotide degradation, GMP => Urate (module M00959, partly present)
(1) GMP <=> Guanosine. GMP + H2O <=> Guanosine + Orthophosphate (R01227, EC 3.1.3.5). Catalysed by 5'/3'-nucleotidase: Tthe_1355; 2',3'-cyclic-nucleotide 2'-phosphodiesterase / 3'-nucleotidase / 5'-nucleotidase: Tthe_2345.
(2) Guanosine <=> Guanine. Guanosine + Orthophosphate <=> Guanine + alpha-D-Ribose 1-phosphate (R02147, EC 2.4.2.1). Catalysed by purine-nucleoside phosphorylase: Tthe_2008; purine-nucleoside/S-methyl-5'-thioadenosine phosphorylase / adenosine deaminase: Tthe_2502.
(3) Guanine <=> Xanthine. Reaction R01676. No gene is listed for this step.
(4) Xanthine <=> Urate. Reaction R02103 or R02107. No gene is listed for this step.

Further reactions
* Hexanoyl-CoA <=> trans-Hex-2-enoyl-CoA. Hexanoyl-CoA + FAD <=> trans-Hex-2-enoyl-CoA + FADH2 (R04751, EC 1.3.8.1). Catalysed by butyryl-CoA dehydrogenase: Tthe_1660.
* 3-Oxohexanoyl-CoA <=> Butanoyl-CoA + Acetyl-CoA. Acetyl-CoA + Butanoyl-CoA <=> CoA + 3-Oxohexanoyl-CoA (R01177, EC 2.3.1.9). Catalysed by acetyl-CoA C-acetyltransferase: Tthe_1656.
* Butanoyl-CoA <=> Crotonoyl-CoA. Butanoyl-CoA + FAD <=> FADH2 + Crotonoyl-CoA (R01175, EC 1.3.8.1). Catalysed by butyryl-CoA dehydrogenase: Tthe_1660.
* Crotonoyl-CoA <=> (S)-3-Hydroxybutanoyl-CoA. (S)-3-Hydroxybutanoyl-CoA <=> Crotonoyl-CoA + H2O (R03026, EC 4.2.1.150). Catalysed by short-chain-enoyl-CoA hydratase: Tthe_1661.
* Acetoacetyl-CoA <=> Acetyl-CoA. 2 Acetyl-CoA <=> CoA + Acetoacetyl-CoA (R00238, EC 2.3.1.9). Catalysed by acetyl-CoA C-acetyltransferase: Tthe_1656.
* Acetaldehyde <=> Acetyl-CoA. Acetaldehyde + CoA + NAD+ <=> Acetyl-CoA + NADH + H+ (R00228, EC 1.2.1.10). Catalysed by acetaldehyde dehydrogenase / alcohol dehydrogenase: Tthe_2646.
* Pyruvate <=> Phosphoenolpyruvate. ATP + Pyruvate + Orthophosphate <=> AMP + Phosphoenolpyruvate + Diphosphate (R00206, EC 2.7.9.1). Catalysed by pyruvate, orthophosphate dikinase: Tthe_1206.
* 2-Oxoglutarate + Acetyl-CoA <=> (R)-2-Hydroxybutane-1,2,4-tricarboxylate. Acetyl-CoA + H2O + 2-Oxoglutarate <=> (R)-2-Hydroxybutane-1,2,4-tricarboxylate + CoA (R00271, EC 2.3.3.14). Catalysed by homocitrate synthase NifV: Tthe_2229.
* 2-Oxoglutarate <=> L-Glutamate. L-Glutamate + NADP+ + H2O <=> 2-Oxoglutarate + Ammonia + NADPH + H+ (R00248, EC 1.4.1.13, 1.4.1.4). Catalysed by glutamate dehydrogenase (NADP+): Tthe_1274; glutamate synthase (NADPH) small chain: Tthe_1158.
* D-Erythrose 4-phosphate + Glycerone phosphate <=> Sedoheptulose 1,7-bisphosphate. Sedoheptulose 1,7-bisphosphate <=> Glycerone phosphate + D-Erythrose 4-phosphate (R01829, EC 4.1.2.13). Catalysed by fructose-bisphosphate aldolase, class II: Tthe_2541.
* 6-(Hydroxymethyl)-7,8-dihydropterin <=> 6-Hydroxymethyl-7,8-dihydropterin diphosphate. ATP + 6-(Hydroxymethyl)-7,8-dihydropterin <=> AMP + 6-Hydroxymethyl-7,8-dihydropterin diphosphate (R03503, EC 2.7.6.3). Catalysed by 2-amino-4-hydroxy-6-hydroxymethyldihydropteridine diphosphokinase: Tthe_0383.
* 6-(Hydroxymethyl)-7,8-dihydropterin <=> Dihydropteroate. 6-(Hydroxymethyl)-7,8-dihydropterin + 4-Aminobenzoate <=> Dihydropteroate + H2O (R03066, EC 2.5.1.15). Catalysed by dihydropteroate synthase: Tthe_0382.
* 6-Hydroxymethyl-7,8-dihydropterin diphosphate <=> Dihydropteroate. 6-Hydroxymethyl-7,8-dihydropterin diphosphate + 4-Aminobenzoate <=> Diphosphate + Dihydropteroate (R03067, EC 2.5.1.15). Catalysed by dihydropteroate synthase: Tthe_0382.
* Dihydropteroate <=> Dihydrofolate. ATP + Dihydropteroate + L-Glutamate <=> ADP + Orthophosphate + Dihydrofolate (R02237, EC 6.3.2.12, 6.3.2.17). Catalysed by dihydrofolate synthase / folylpolyglutamate synthase: Tthe_1041.
* 5'-Methylthioadenosine <=> 5-Methylthio-D-ribose. 5'-Methylthioadenosine + H2O <=> Adenine + 5-Methylthio-D-ribose (R01401, EC 3.2.2.9). Catalysed by adenosylhomocysteine nucleosidase: Tthe_1223.
* 5'-Methylthioadenosine <=> S-Methyl-5-thio-D-ribose 1-phosphate. 5'-Methylthioadenosine + Orthophosphate <=> Adenine + S-Methyl-5-thio-D-ribose 1-phosphate (R01402, EC 2.4.2.28). Catalysed by purine-nucleoside/S-methyl-5'-thioadenosine phosphorylase / adenosine deaminase: Tthe_2502.
* 2-Hydroxy-3-keto-5-methylthiopentenyl-1-phosphate <=> 1,2-Dihydroxy-5-(methylthio)pent-1-en-3-one. 2-Hydroxy-3-keto-5-methylthiopentenyl-1-phosphate + H2O <=> 1,2-Dihydroxy-5-(methylthio)pent-1-en-3-one + Orthophosphate (R07394, EC 3.1.3.87). Catalysed by 2-hydroxy-3-keto-5-methylthiopentenyl-1-phosphate phosphatase: Tthe_0264.
* trans-Anhydromevalonate 5-phosphate <=> Isopentenyl phosphate. trans-Anhydromevalonate 5-phosphate <=> Isopentenyl phosphate + CO2 (R12895, EC 4.1.1.126). Catalysed by flavin prenyltransferase: Tthe_0688.
* D-Glycerate <=> 2-Phospho-D-glycerate. D-Glycerate + ATP <=> 2-Phospho-D-glycerate + ADP (R08572, EC 2.7.1.165). Catalysed by glycerate 2-kinase: Tthe_2595.
* L-Glutamate <=> L-Glutamyl-tRNA(Glu). tRNA(Glu) + L-Glutamate + ATP <=> L-Glutamyl-tRNA(Glu) + Diphosphate + AMP (R05578, EC 6.1.1.17, 6.1.1.24). Catalysed by glutamyl-tRNA synthetase: Tthe_1153; nondiscriminating glutamyl-tRNA synthetase: Tthe_0409.
* Uridine <=> alpha-D-Ribose 1-phosphate. Uridine + Orthophosphate <=> Uracil + alpha-D-Ribose 1-phosphate (R01876, EC 2.4.2.2, 2.4.2.3). Catalysed by pyrimidine-nucleoside phosphorylase: Tthe_2232; uridine phosphorylase: Tthe_1705.
* 1,4-Dihydroxy-2-naphthoate + all-trans-Polyprenyl diphosphate <=> Demethylmenaquinol. all-trans-Polyprenyl diphosphate + 1,4-Dihydroxy-2-naphthoate <=> Demethylmenaquinol + Diphosphate + CO2 (R10757, EC 2.5.1.74). Catalysed by 1,4-dihydroxy-2-naphthoate polyprenyltransferase: Tthe_0341.
* 4-Hydroxy-3-polyprenylbenzoate <=> 2-Polyprenylphenol. 2-Polyprenylphenol + CO2 <=> 4-Hydroxy-3-polyprenylbenzoate (R04985, EC 4.1.1.98). Catalysed by flavin prenyltransferase: Tthe_0688.
* Xylitol <=> D-Xylulose. Xylitol + NAD+ <=> D-Xylulose + NADH + H+ (R01896, EC 1.1.1.14). Catalysed by L-iditol 2-dehydrogenase: Tthe_1732, Tthe_1909, Tthe_1910.
* D-Xylulose <=> D-Xylulose 5-phosphate. ATP + D-Xylulose <=> ADP + D-Xylulose 5-phosphate (R01639, EC 2.7.1.17). Catalysed by xylulokinase: Tthe_2491.
* (3S)-3-Hydroxyadipyl-CoA <=> 3-Oxoadipyl-CoA. (3S)-3-Hydroxyadipyl-CoA + NAD+ <=> 3-Oxoadipyl-CoA + NADH + H+ (R06941, EC 1.1.1.157). Catalysed by 3-hydroxybutyryl-CoA dehydrogenase: Tthe_1657.
* L-Formylkynurenine <=> L-Kynurenine. L-Formylkynurenine + H2O <=> Formate + L-Kynurenine (R01959, EC 3.5.1.9). Catalysed by arylformamidase: Tthe_1639.
* (Z)-But-2-ene-1,2,3-tricarboxylate <=> (2S,3R)-3-Hydroxybutane-1,2,3-tricarboxylate. (2S,3R)-3-Hydroxybutane-1,2,3-tricarboxylate <=> (Z)-But-2-ene-1,2,3-tricarboxylate + H2O (R04425, EC 4.2.1.99). Catalysed by aconitate hydratase A / 2-methylisocitrate dehydratase: Tthe_2228.
* L-Leucine <=> 4-Methyl-2-oxopentanoate. L-Leucine + 2-Oxoglutarate <=> 4-Methyl-2-oxopentanoate + L-Glutamate (R01090, EC 2.6.1.42). Catalysed by branched-chain amino acid aminotransferase: Tthe_1160.
* Oxaloacetate <=> L-Aspartate. L-Aspartate + 2-Oxoglutarate <=> Oxaloacetate + L-Glutamate (R00355, EC 2.6.1.1). Catalysed by aspartate aminotransferase: Tthe_1380.
* Anthraniloyl-CoA <=> 2-Methylquinolin-4-ol. Anthraniloyl-CoA + 2 Malonyl-CoA <=> 2-Methylquinolin-4-ol + 3 CO2 + 3 CoA (R12049, EC 2.3.1.-). Catalysed by acyl carrier protein: Tthe_1492.
* Indoleglycerol phosphate <=> Indole. Indoleglycerol phosphate <=> Indole + D-Glyceraldehyde 3-phosphate (R02340, EC 4.2.1.20). Catalysed by tryptophan synthase alpha chain: Tthe_1231; tryptophan synthase beta chain: Tthe_1230.
* Nitrogen <=> Ammonia. 16 ATP + Nitrogen + 8 Reduced ferredoxin + 8 H+ + 16 H2O <=> 16 Orthophosphate + 16 ADP + 8 Oxidized ferredoxin + 2 Ammonia + Hydrogen (R05185, EC 1.18.6.1). Catalysed by nitrogenase molybdenum-iron protein alpha chain: Tthe_1865; nitrogenase iron protein NifH: Tthe_1866; nitrogenase molybdenum-iron protein beta chain: Tthe_1864.
* CO2 <=> CO. CO + H2O + 2 Oxidized ferredoxin <=> CO2 + 2 Reduced ferredoxin + 2 H+ (R07157, EC 1.2.7.4). Catalysed by anaerobic carbon-monoxide dehydrogenase iron sulfur subunit: Tthe_0616.
* 5,10-Methylenetetrahydrofolate <=> 5-Methyltetrahydrofolate. 5-Methyltetrahydrofolate + NAD+ <=> 5,10-Methylenetetrahydrofolate + NADH + H+ (R07168, EC 1.5.1.54). Catalysed by methylenetetrahydrofolate reductase (NADH): Tthe_0848.
* Cadaverine <=> 5-Aminopentanal. Cadaverine + 2-Oxoglutarate <=> 5-Aminopentanal + L-Glutamate (R12214, EC 2.6.1.82). Catalysed by putrescine aminotransferase: Tthe_0388.
* Thiamin monophosphate <=> Thiamine. Thiamin monophosphate + H2O <=> Thiamine + Orthophosphate (R02135, EC 3.1.3.100). Catalysed by ribosome biogenesis GTPase / thiamine phosphate phosphatase: Tthe_1519.
* Thiamine <=> Thiamin diphosphate. ATP + Thiamine <=> AMP + Thiamin diphosphate (R00619, EC 2.7.6.2). Catalysed by thiamine pyrophosphokinase: Tthe_1517.
* N-Formimino-L-glutamate <=> L-Glutamate. 5-Formiminotetrahydrofolate + L-Glutamate <=> Tetrahydrofolate + N-Formimino-L-glutamate (R02287, EC 2.1.2.5). Catalysed by glutamate formiminotransferase / 5-formyltetrahydrofolate cyclo-ligase: Tthe_2241.
* Dethiobiotin <=> Biotin. Dethiobiotin + Sulfur donor + 2 S-Adenosyl-L-methionine + 2 e- + 2 H+ <=> Biotin + 2 L-Methionine + 2 5'-Deoxyadenosine (R01078, EC 2.8.1.6). Catalysed by biotin synthase: Tthe_2745.
* 7,8-Dihydroneopterin 3'-triphosphate <=> 6-Pyruvoyltetrahydropterin. 7,8-Dihydroneopterin 3'-triphosphate <=> 6-Pyruvoyltetrahydropterin + Triphosphate (R04286, EC 4.2.3.12). Catalysed by 6-pyruvoyltetrahydropterin/6-carboxytetrahydropterin synthase: Tthe_0384.
* Ammonia <=> L-Glutamine. ATP + L-Glutamate + Ammonia <=> ADP + Orthophosphate + L-Glutamine (R00253, EC 6.3.1.2). Catalysed by glutamine synthetase: Tthe_1064, Tthe_1211.
* (2R)-O-Phospho-3-sulfolactate <=> (2R)-3-Sulfolactate. (2R)-O-Phospho-3-sulfolactate + H2O <=> (2R)-3-Sulfolactate + Orthophosphate (R05789, EC 3.1.3.71). Catalysed by 2-phosphosulfolactate phosphatase: Tthe_0625.
* Propanoyl-CoA <=> Propenoyl-CoA. Electron-transferring flavoprotein + Propanoyl-CoA <=> Reduced electron-transferring flavoprotein + Propenoyl-CoA (R04432, EC 1.3.8.1). Catalysed by butyryl-CoA dehydrogenase: Tthe_1660.
* L-Xylulose 5-phosphate <=> L-Ribulose 5-phosphate. L-Ribulose 5-phosphate <=> L-Xylulose 5-phosphate (R03244, EC 5.1.3.22). Catalysed by L-ribulose-5-phosphate 3-epimerase: Tthe_2393.
* L-Ribulose 5-phosphate <=> D-Xylulose 5-phosphate (R05850, EC 5.1.3.4). Catalysed by L-ribulose-5-phosphate 4-epimerase: Tthe_0668.
* L-Serine <=> Pyruvate. L-Serine <=> Pyruvate + Ammonia (R00220, EC 4.3.1.17). Catalysed by L-serine dehydratase: Tthe_1635, Tthe_1636.
* Decaprenol phosphate + UDP-N-acetyl-D-glucosamine <=> GlcNAc-pyrophosphoryldecaprenol. UDP-N-acetyl-D-glucosamine + Decaprenol phosphate <=> UMP + GlcNAc-pyrophosphoryldecaprenol (R12075, EC 2.7.8.35). Catalysed by UDP-GlcNAc:undecaprenyl-phosphate/decaprenyl-phosphate GlcNAc-1-phosphate transferase: Tthe_1324, Tthe_2527.
* D-arabino-Hex-3-ulose 6-phosphate <=> D-Fructose 6-phosphate (R05339, EC 5.3.1.27). Catalysed by 6-phospho-3-hexuloisomerase: Tthe_1730.
* Sulfate <=> Adenylyl sulfate. ATP + Sulfate <=> Diphosphate + Adenylyl sulfate (R00529, EC 2.7.7.4). Catalysed by sulfate adenylyltransferase subunit 1: Tthe_1587; sulfate adenylyltransferase subunit 2: Tthe_1588.
* 3'-Phosphoadenylyl sulfate <=> Sulfite. Thioredoxin + 3'-Phosphoadenylyl sulfate <=> Thioredoxin disulfide + Sulfite + Adenosine 3',5'-bisphosphate (R02021, EC 1.8.4.8). Catalysed by phosphoadenosine phosphosulfate reductase: Tthe_1584.
* Sulfite <=> Hydrogen sulfide. Hydrogen sulfide + 3 NADP+ + 3 H2O <=> Sulfite + 3 NADPH + 3 H+ (R00858, EC 1.8.1.2). Catalysed by anaerobic sulfite reductase subunit C: Tthe_0146, Tthe_0968, Tthe_1594; anaerobic sulfite reductase subunit A: Tthe_0148, Tthe_0966; anaerobic sulfite reductase subunit B: Tthe_0147, Tthe_0967.
* UDP-alpha-D-galactose <=> UDP-glucose. UDP-glucose <=> UDP-alpha-D-galactose (R00291, EC 5.1.3.2). Catalysed by UDP-glucose 4-epimerase: Tthe_0679, Tthe_0924.
* 1-Acyl-sn-glycerol 3-phosphate <=> Phosphatidate. Phosphatidate + CoA <=> 1-Acyl-sn-glycerol 3-phosphate + Acyl-CoA (R02241, EC 2.3.1.51). Catalysed by 1-acyl-sn-glycerol-3-phosphate acyltransferase: Tthe_0491, Tthe_1361, Tthe_2074.
* (S)-1-Pyrroline-5-carboxylate <=> L-Proline. L-Proline + NAD+ <=> (S)-1-Pyrroline-5-carboxylate + NADH + H+ (R01248, EC 1.5.1.2). Catalysed by pyrroline-5-carboxylate reductase: Tthe_1372.
* Digalacturonate <=> D-Galacturonate. Digalacturonate + H2O <=> 2 D-Galacturonate (R07413, EC 3.2.1.67). Catalysed by galacturan 1,4-alpha-galacturonidase: Tthe_2397, Tthe_2424.
